Genome-scale model of Yarrowia lipolytica W29 (yhong075-sketch/iyali26_gem), a genome-scale metabolic model of Yarrowia lipolytica: subsystems with one or two reactions

Maintenance
- H2O [cytoplasm] + ATP [cytoplasm] + H+_p+1 [cytoplasm] => phosphate [cytoplasm] + ADP [cytoplasm] + H+_p+1 [extracellular]. ATPase, cytosolic (EC 3.6.1.5, 7.1.2.1), encoded by YALI1_B28659g.

Diphtamide biosynthesis
- S-adenosyl-L-methionine + 2-(3-amino-3-carboxypropyl)-L-histidine => S-adenosyl-L-homocysteine + 2-[3-carboxy-3-(methylammonio)propyl]-L-histidine in the cytoplasm. diphthine synthase (EC 2.1.1.98, 2.1.1.314), encoded by COBRAProtein286.

C5-branched dibasic acid metabolism
- ATP + coenzyme A + itaconate <=> phosphate + ADP + itaconyl-CoA in the mitochondria. itaconate-CoA ligase (ADP-forming) (EC 6.2.1.5), encoded by YALI1_D05873g and COBRAProtein458.

Cysteine and methionine metabolism, one carbon pool by folate
- 5-methyltetrahydrofolate + L-homocysteine => L-methionine + THF in the cytoplasm. methionine synthase (EC 2.1.1.13), encoded by COBRAProtein64.

Carbon metabolism
- sedoheptulose 1,7-bisphosphate <=> D-erythrose 4-phosphate + dihydroxyacetone phosphate + 2 H+_p+1 in the cytoplasm. sedoheptulose 1,7-bisphosphate D-glyceraldehyde-3-phosphate-lyase (EC 4.1.2.13, 4.1.2.-), encoded by COBRAProtein267.

Taurine and hypotaurine metabolism
- 2-oxoglutarate + oxygen + taurine + H+_p+1 => carbon dioxide + succinate + sulphite + aminoacetaldehyde in the cytoplasm. taurine dioxygenase (EC 1.14.11.17), encoded by YALI1_F30034g.

Polyprenyl biosynthesis
- 4 isopentenyl diphosphate + pentaprenyl diphosphate => 4 diphosphate + nonaprenyl diphosphate in the mitochondria. all-trans-nonaprenyl-diphosphate synthase (four-IPP lump) (EC 2.5.1.-, 2.5.1.85), encoded by COBRAProtein644.

ATPase
- 2 H+_p+1 [cytoplasm] + H2O [cytoplasm] + ATP [cytoplasm] => phosphate [cytoplasm] + ADP [cytoplasm] + 2 H+_p+1 [Golgi apparatus]. V-ATPase, Golgi, encoded by (COBRAProtein664 and COBRAProtein668 and YALI1_D00581g and COBRAProtein666 and COBRAProtein663 and YALI1_F20965g and COBRAProtein669 and YALI1_F31854g and YALI1_F21690g and YALI1_E37063g and YALI1_E32332g and COBRAProtein667) or (YALI1_F38820g and YALI1_F13017g).
- 2 H+_p+1 [cytoplasm] + H2O [cytoplasm] + ATP [cytoplasm] => phosphate [cytoplasm] + ADP [cytoplasm] + 2 H+_p+1 [vacuole]. V-ATPase, vacuole, encoded by (COBRAProtein664 and COBRAProtein668 and YALI1_D00581g and COBRAProtein666 and COBRAProtein663 and YALI1_F20965g and COBRAProtein669 and YALI1_F31854g and YALI1_F21690g and YALI1_E37063g and YALI1_E32332g and COBRAProtein667) or (YALI1_F38820g and YALI1_F13017g). Closed in the default model.

Fatty acid desaturation
- palmitoyl-CoA + oxygen + NADH => palmitoleoyl-CoA + 2 H2O + NAD in the endosomal membrane. palmitoyl-CoA desaturase (n-C16:0CoA - n-C16:1CoA), ER membrane (EC 1.14.19.1), encoded by YALI1_C07638g.
- stearoyl-CoA + oxygen + NADH => oleoyl-CoA + 2 H2O + NAD in the endosomal membrane. stearoyl-CoA desaturase (n-C18:0CoA - n-C18:1CoA), ER membrane (EC 1.14.19.1), encoded by YALI1_C07638g.

Transport, ER membrane to nucleus
- 1-phosphatidyl-1D-myo-inositol [endosomal membrane] <=> 1-phosphatidyl-1D-myo-inositol [nucleus]. 1-phosphatidyl-1D-myo-inositol transport, ER membrane-nucleus, no gene assigned.

Carbohydrate metabolism
- H2O + Salicin-6-phosphate + 2 H+_p+1 => D-glucose 6-phosphate + Salicyl alcohol in the cytoplasm. Salicin 6-phosphate glucohydrolase (EC 3.2.1.86), no gene assigned.

Transport, vacuolar
- L-histidine [cytoplasm] => L-histidine [vacuole]. L-histidine transport, encoded by YALI1_F35690g or YALI1_D29523g or YALI1_E21478g.
- L-lysine [cytoplasm] => L-lysine [vacuole]. L-lysine transport, encoded by YALI1_F35690g or YALI1_D29523g or YALI1_E21478g.

Transport, Endoplasmic reticulum
- UDP-N-acetyl-D-glucosamine [endoplasmic reticulum] <=> UDP-N-acetyl-D-glucosamine [cytoplasm]. UDP-N-acetyl-alpha-D-glucosamine transport, no gene assigned.

Transport, Extracellular
- iron_Fe [extracellular] => iron_Fe [cytoplasm]. iron (II) transport, encoded by YALI1_F07747g.
- Decanedioate [cytoplasm] => Decanedioate [extracellular]. Decanedioate extracellular transport, no gene assigned.

Nitrogen Metabolism
- 2 H2O + Indole 3 acetonitrile => ammonium + indole-3-acetate in the cytoplasm. nitrilase (EC 3.5.5.1), encoded by YALI1_B09367g or YALI1_F36733g.

Other Amino Acid Metabolism
- 2 H2O + alpha_Aminopropiononitrile => ammonium + L-alanine in the cytoplasm. nitrilase (EC 3.5.5.1), encoded by YALI1_B09367g or YALI1_F36733g.
- 2 H2O + gamma Amino gamma cyanobutanoate => ammonium + L-glutamate in the cytoplasm. nitrilase (EC 3.5.5.1), encoded by YALI1_B09367g or YALI1_F36733g.

Tyrosine Tryptophan and Phenylalanine Metabolism
- H2O + 2 => ammonium + Phenylacetic_acid in the cytoplasm. amidase (EC 3.5.1.4, 3.5.1.11), encoded by COBRAProtein165.
- H2O + Indole 3 acetamide => ammonium + indole-3-acetate in the cytoplasm. amidase (EC 3.5.1.4, 3.5.1.11), encoded by COBRAProtein165.

Transport, Peroxisomal
- Dodecanedioate [cytoplasm] => Dodecanedioate [extracellular]. Dodecanedioate peroxisomal transport, no gene assigned.
- Hexadecanedioate [cytoplasm] => Hexadecanedioate [extracellular]. Hexadecanedioate peroxisomal transport, no gene assigned.

Pyruvate Metabolism
- coenzyme A + ATP + Acetate + H+_p+1 => acetyl-CoA + AMP + diphosphate in the peroxisome. acetyl CoA synthetase (EC 6.2.1.1), encoded by YALI1_F08845g.

D-Limonene synthase
- geranyl diphosphate => D-Limonene in the cytoplasm. D-Limonene synthase, no gene assigned.

Transport
- D-Limonene [cytoplasm] <=> D-Limonene [extracellular]. D-Limonene transport, no gene assigned.
- 3-dehydroshikimate [cytoplasm] <=> 3-dehydroshikimate [extracellular] + H+_p+1 [cytoplasm]. 3-dehydroshikimate transport, no gene assigned.